Metabolic pathways - Escherichia coli 55989 (EAEC) (part 1 of 10)
KEGG pathway eck01100
Organism: Escherichia coli 55989 (EAEC) (Prokaryotes > Bacteria > Enterobacteria > Escherichia)
Derived from the reference map by orthology, which does not show that the pathway is active here.
Class: Pathway map

Fatty acid biosynthesis, elongation (module M00083, complete in this genome):
1. Acetyl-[acyl-carrier protein] + Malonyl-[acyl-carrier protein] <=> Acetoacetyl-[acp]. Acetyl-[acyl-carrier protein] + Malonyl-[acyl-carrier protein] <=> Acetoacetyl-[acp] + CO2 + Acyl-carrier protein (R04355, EC 2.3.1.179, 2.3.1.41). Catalysed by 3-oxoacyl-[acyl-carrier-protein] synthase I: fabB (EC55989_2567); 3-oxoacyl-[acyl-carrier-protein] synthase II: fabF (EC55989_1207).
2. Acetoacetyl-[acp] <=> (3R)-3-Hydroxybutanoyl-[acyl-carrier protein]. (3R)-3-Hydroxybutanoyl-[acyl-carrier protein] + NADP+ <=> Acetoacetyl-[acp] + NADPH + H+ (R04533, EC 1.1.1.100). Catalysed by 3-oxoacyl-[acyl-carrier protein] reductase: fabG (EC55989_1205).
3. (3R)-3-Hydroxybutanoyl-[acyl-carrier protein] <=> But-2-enoyl-[acyl-carrier protein]. (3R)-3-Hydroxybutanoyl-[acyl-carrier protein] <=> But-2-enoyl-[acyl-carrier protein] + H2O (R04428, EC 4.2.1.59). Catalysed by 3-hydroxyacyl-[acyl-carrier protein] dehydratase / trans-2-decenoyl-[acyl-carrier protein] isomerase: fabA (EC55989_1003); 3-hydroxyacyl-[acyl-carrier-protein] dehydratase: fabZ (EC55989_0174).
4. But-2-enoyl-[acyl-carrier protein] <=> Butyryl-[acp]. Butyryl-[acp] + NAD+ <=> But-2-enoyl-[acyl-carrier protein] + NADH + H+ (R04429, EC 1.3.1.9). Catalysed by enoyl-[acyl-carrier protein] reductase I: fabI (EC55989_1450). Alternatively: Butyryl-[acp] + NADP+ <=> But-2-enoyl-[acyl-carrier protein] + NADPH + H+ (R04430, EC 1.3.1.10). Catalysed by enoyl-[acyl-carrier protein] reductase I: fabI.
5. Butyryl-[acp] + Malonyl-[acyl-carrier protein] <=> 3-Oxohexanoyl-[acp]. Butyryl-[acp] + Malonyl-[acyl-carrier protein] <=> 3-Oxohexanoyl-[acp] + CO2 + Acyl-carrier protein (R04952, EC 2.3.1.179, 2.3.1.41). Catalysed by 3-oxoacyl-[acyl-carrier-protein] synthase I: fabB; 3-oxoacyl-[acyl-carrier-protein] synthase II: fabF.
6. 3-Oxohexanoyl-[acp] <=> (3R)-3-Hydroxyhexanoyl-[acyl-carrier protein]. (3R)-3-Hydroxyhexanoyl-[acyl-carrier protein] + NADP+ <=> 3-Oxohexanoyl-[acp] + NADPH + H+ (R04953, EC 1.1.1.100). Catalysed by 3-oxoacyl-[acyl-carrier protein] reductase: fabG.
7. (3R)-3-Hydroxyhexanoyl-[acyl-carrier protein] <=> trans-Hex-2-enoyl-[acp]. (3R)-3-Hydroxyhexanoyl-[acyl-carrier protein] <=> trans-Hex-2-enoyl-[acp] + H2O (R04954, EC 4.2.1.59). Catalysed by 3-hydroxyacyl-[acyl-carrier protein] dehydratase / trans-2-decenoyl-[acyl-carrier protein] isomerase: fabA; 3-hydroxyacyl-[acyl-carrier-protein] dehydratase: fabZ.
8. trans-Hex-2-enoyl-[acp] <=> Hexanoyl-[acp]. Hexanoyl-[acp] + NAD+ <=> trans-Hex-2-enoyl-[acp] + NADH + H+ (R04955, EC 1.3.1.9). Catalysed by enoyl-[acyl-carrier protein] reductase I: fabI. Alternatively: Hexanoyl-[acp] + NADP+ <=> trans-Hex-2-enoyl-[acp] + NADPH + H+ (R04956, EC 1.3.1.10). Catalysed by enoyl-[acyl-carrier protein] reductase I: fabI.
9. Hexanoyl-[acp] + Malonyl-[acyl-carrier protein] <=> 3-Oxooctanoyl-[acp]. Hexanoyl-[acp] + Malonyl-[acyl-carrier protein] <=> 3-Oxooctanoyl-[acp] + CO2 + Acyl-carrier protein (R04957, EC 2.3.1.179, 2.3.1.41). Catalysed by 3-oxoacyl-[acyl-carrier-protein] synthase I: fabB; 3-oxoacyl-[acyl-carrier-protein] synthase II: fabF.
10. 3-Oxooctanoyl-[acp] <=> (3R)-3-Hydroxyoctanoyl-[acyl-carrier protein]. (3R)-3-Hydroxyoctanoyl-[acyl-carrier protein] + NADP+ <=> 3-Oxooctanoyl-[acp] + NADPH + H+ (R04536, EC 1.1.1.100). Catalysed by 3-oxoacyl-[acyl-carrier protein] reductase: fabG.
11. (3R)-3-Hydroxyoctanoyl-[acyl-carrier protein] <=> trans-Oct-2-enoyl-[acp]. (3R)-3-Hydroxyoctanoyl-[acyl-carrier protein] <=> trans-Oct-2-enoyl-[acp] + H2O (R04537, EC 4.2.1.59). Catalysed by 3-hydroxyacyl-[acyl-carrier protein] dehydratase / trans-2-decenoyl-[acyl-carrier protein] isomerase: fabA; 3-hydroxyacyl-[acyl-carrier-protein] dehydratase: fabZ.
12. trans-Oct-2-enoyl-[acp] <=> Octanoyl-[acp]. Octanoyl-[acp] + NAD+ <=> trans-Oct-2-enoyl-[acp] + NADH + H+ (R04958, EC 1.3.1.9). Catalysed by enoyl-[acyl-carrier protein] reductase I: fabI. Alternatively: Octanoyl-[acp] + NADP+ <=> trans-Oct-2-enoyl-[acp] + NADPH + H+ (R04959, EC 1.3.1.10). Catalysed by enoyl-[acyl-carrier protein] reductase I: fabI.
13. Octanoyl-[acp] + Malonyl-[acyl-carrier protein] <=> 3-Oxodecanoyl-[acp]. Octanoyl-[acp] + Malonyl-[acyl-carrier protein] <=> 3-Oxodecanoyl-[acp] + CO2 + Acyl-carrier protein (R04960, EC 2.3.1.179, 2.3.1.41). Catalysed by 3-oxoacyl-[acyl-carrier-protein] synthase I: fabB; 3-oxoacyl-[acyl-carrier-protein] synthase II: fabF.
14. 3-Oxodecanoyl-[acp] <=> (3R)-3-Hydroxydecanoyl-[acyl-carrier protein]. (3R)-3-Hydroxydecanoyl-[acyl-carrier protein] + NADP+ <=> 3-Oxodecanoyl-[acp] + NADPH (R04534, EC 1.1.1.100). Catalysed by 3-oxoacyl-[acyl-carrier protein] reductase: fabG.
15. (3R)-3-Hydroxydecanoyl-[acyl-carrier protein] <=> trans-Dec-2-enoyl-[acp]. (3R)-3-Hydroxydecanoyl-[acyl-carrier protein] <=> trans-Dec-2-enoyl-[acp] + H2O (R04535, EC 4.2.1.59). Catalysed by 3-hydroxyacyl-[acyl-carrier protein] dehydratase / trans-2-decenoyl-[acyl-carrier protein] isomerase: fabA; 3-hydroxyacyl-[acyl-carrier-protein] dehydratase: fabZ.
16. trans-Dec-2-enoyl-[acp] <=> Decanoyl-[acp]. Decanoyl-[acp] + NAD+ <=> trans-Dec-2-enoyl-[acp] + NADH + H+ (R04961, EC 1.3.1.9). Catalysed by enoyl-[acyl-carrier protein] reductase I: fabI. Alternatively: Decanoyl-[acp] + NADP+ <=> trans-Dec-2-enoyl-[acp] + NADPH + H+ (R04962, EC 1.3.1.10). Catalysed by enoyl-[acyl-carrier protein] reductase I: fabI.
17. Decanoyl-[acp] + Malonyl-[acyl-carrier protein] <=> 3-Oxododecanoyl-[acp]. Decanoyl-[acp] + Malonyl-[acyl-carrier protein] <=> 3-Oxododecanoyl-[acp] + CO2 + Acyl-carrier protein (R04963, EC 2.3.1.179, 2.3.1.41). Catalysed by 3-oxoacyl-[acyl-carrier-protein] synthase I: fabB; 3-oxoacyl-[acyl-carrier-protein] synthase II: fabF.
18. 3-Oxododecanoyl-[acp] <=> (3R)-3-Hydroxydodecanoyl-[acyl-carrier protein]. (3R)-3-Hydroxydodecanoyl-[acyl-carrier protein] + NADP+ <=> 3-Oxododecanoyl-[acp] + NADPH + H+ (R04964, EC 1.1.1.100). Catalysed by 3-oxoacyl-[acyl-carrier protein] reductase: fabG.
19. (3R)-3-Hydroxydodecanoyl-[acyl-carrier protein] <=> trans-Dodec-2-enoyl-[acp]. (3R)-3-Hydroxydodecanoyl-[acyl-carrier protein] <=> trans-Dodec-2-enoyl-[acp] + H2O (R04965, EC 4.2.1.59). Catalysed by 3-hydroxyacyl-[acyl-carrier protein] dehydratase / trans-2-decenoyl-[acyl-carrier protein] isomerase: fabA; 3-hydroxyacyl-[acyl-carrier-protein] dehydratase: fabZ.
20. trans-Dodec-2-enoyl-[acp] <=> Dodecanoyl-[acyl-carrier protein]. Dodecanoyl-[acyl-carrier protein] + NAD+ <=> trans-Dodec-2-enoyl-[acp] + NADH + H+ (R04724, EC 1.3.1.9). Catalysed by enoyl-[acyl-carrier protein] reductase I: fabI. Alternatively: Dodecanoyl-[acyl-carrier protein] + NADP+ <=> trans-Dodec-2-enoyl-[acp] + NADPH + H+ (R04725, EC 1.3.1.10). Catalysed by enoyl-[acyl-carrier protein] reductase I: fabI.
21. Dodecanoyl-[acyl-carrier protein] + Malonyl-[acyl-carrier protein] <=> 3-Oxotetradecanoyl-[acp]. Dodecanoyl-[acyl-carrier protein] + Malonyl-[acyl-carrier protein] <=> 3-Oxotetradecanoyl-[acp] + CO2 + Acyl-carrier protein (R04726, EC 2.3.1.179, 2.3.1.41). Catalysed by 3-oxoacyl-[acyl-carrier-protein] synthase I: fabB; 3-oxoacyl-[acyl-carrier-protein] synthase II: fabF.
22. 3-Oxotetradecanoyl-[acp] <=> (3R)-3-Hydroxytetradecanoyl-[acyl-carrier protein]. (3R)-3-Hydroxytetradecanoyl-[acyl-carrier protein] + NADP+ <=> 3-Oxotetradecanoyl-[acp] + NADPH + H+ (R04566, EC 1.1.1.100). Catalysed by 3-oxoacyl-[acyl-carrier protein] reductase: fabG.
23. (3R)-3-Hydroxytetradecanoyl-[acyl-carrier protein] <=> trans-Tetradec-2-enoyl-[acp]. (3R)-3-Hydroxytetradecanoyl-[acyl-carrier protein] <=> trans-Tetradec-2-enoyl-[acp] + H2O (R04568, EC 4.2.1.59). Catalysed by 3-hydroxyacyl-[acyl-carrier protein] dehydratase / trans-2-decenoyl-[acyl-carrier protein] isomerase: fabA; 3-hydroxyacyl-[acyl-carrier-protein] dehydratase: fabZ.
24. trans-Tetradec-2-enoyl-[acp] <=> Tetradecanoyl-[acp]. Tetradecanoyl-[acp] + NAD+ <=> trans-Tetradec-2-enoyl-[acp] + NADH + H+ (R04966, EC 1.3.1.9). Catalysed by enoyl-[acyl-carrier protein] reductase I: fabI. Alternatively: Tetradecanoyl-[acp] + NADP+ <=> trans-Tetradec-2-enoyl-[acp] + NADPH + H+ (R04967, EC 1.3.1.10). Catalysed by enoyl-[acyl-carrier protein] reductase I: fabI.
25. Tetradecanoyl-[acp] + Malonyl-[acyl-carrier protein] <=> 3-Oxohexadecanoyl-[acp]. Tetradecanoyl-[acp] + Malonyl-[acyl-carrier protein] <=> 3-Oxohexadecanoyl-[acp] + CO2 + Acyl-carrier protein (R04968, EC 2.3.1.179, 2.3.1.41). Catalysed by 3-oxoacyl-[acyl-carrier-protein] synthase I: fabB; 3-oxoacyl-[acyl-carrier-protein] synthase II: fabF.
26. 3-Oxohexadecanoyl-[acp] <=> (3R)-3-Hydroxypalmitoyl-[acyl-carrier protein]. (3R)-3-Hydroxypalmitoyl-[acyl-carrier protein] + NADP+ <=> 3-Oxohexadecanoyl-[acp] + NADPH + H+ (R04543, EC 1.1.1.100). Catalysed by 3-oxoacyl-[acyl-carrier protein] reductase: fabG.
27. (3R)-3-Hydroxypalmitoyl-[acyl-carrier protein] <=> trans-Hexadec-2-enoyl-[acp]. (3R)-3-Hydroxypalmitoyl-[acyl-carrier protein] <=> trans-Hexadec-2-enoyl-[acp] + H2O (R04544, EC 4.2.1.59). Catalysed by 3-hydroxyacyl-[acyl-carrier protein] dehydratase / trans-2-decenoyl-[acyl-carrier protein] isomerase: fabA; 3-hydroxyacyl-[acyl-carrier-protein] dehydratase: fabZ.
28. trans-Hexadec-2-enoyl-[acp] <=> Hexadecanoyl-[acp]. Hexadecanoyl-[acp] + NAD+ <=> trans-Hexadec-2-enoyl-[acp] + NADH + H+ (R04969, EC 1.3.1.9). Catalysed by enoyl-[acyl-carrier protein] reductase I: fabI. Alternatively: Hexadecanoyl-[acp] + NADP+ <=> trans-Hexadec-2-enoyl-[acp] + NADPH + H+ (R04970, EC 1.3.1.10). Catalysed by enoyl-[acyl-carrier protein] reductase I: fabI.

beta-Oxidation (module M00087, complete in this genome):
1. Palmitoyl-CoA <=> trans-Hexadec-2-enoyl-CoA. Palmitoyl-CoA + FAD <=> trans-Hexadec-2-enoyl-CoA + FADH2 (R01279, EC 1.3.99.-). Catalysed by acyl-CoA dehydrogenase: fadE (EC55989_0245).
2. trans-Hexadec-2-enoyl-CoA <=> (S)-3-Hydroxyhexadecanoyl-CoA. (S)-3-Hydroxyhexadecanoyl-CoA <=> trans-Hexadec-2-enoyl-CoA + H2O (R04738, EC 4.2.1.17). Catalysed by enoyl-CoA hydratase: paaF (EC55989_1529); 3-hydroxyacyl-CoA dehydrogenase / enoyl-CoA hydratase / 3-hydroxybutyryl-CoA epimerase: yfcX (EC55989_2585); 3-hydroxyacyl-CoA dehydrogenase / enoyl-CoA hydratase / 3-hydroxybutyryl-CoA epimerase / enoyl-CoA isomerase: fadB (EC55989_4321).
3. (S)-3-Hydroxyhexadecanoyl-CoA <=> 3-Oxopalmitoyl-CoA. (S)-3-Hydroxyhexadecanoyl-CoA + NAD+ <=> 3-Oxopalmitoyl-CoA + NADH + H+ (R04737, EC 1.1.1.35). Catalysed by 3-hydroxyacyl-CoA dehydrogenase / enoyl-CoA hydratase / 3-hydroxybutyryl-CoA epimerase: yfcX; 3-hydroxyacyl-CoA dehydrogenase / enoyl-CoA hydratase / 3-hydroxybutyryl-CoA epimerase / enoyl-CoA isomerase: fadB.
4. 3-Oxopalmitoyl-CoA <=> Tetradecanoyl-CoA + Acetyl-CoA. Tetradecanoyl-CoA + Acetyl-CoA <=> CoA + 3-Oxopalmitoyl-CoA (R03991, EC 2.3.1.16). Catalysed by acetyl-CoA acyltransferase: yfcY (EC55989_2586), fadA (EC55989_4320).
5. Tetradecanoyl-CoA <=> trans-Tetradec-2-enoyl-CoA. Tetradecanoyl-CoA + FAD <=> trans-Tetradec-2-enoyl-CoA + FADH2 (R03990, EC 1.3.99.-). Catalysed by acyl-CoA dehydrogenase: fadE.
6. trans-Tetradec-2-enoyl-CoA <=> (S)-3-Hydroxytetradecanoyl-CoA. (S)-3-Hydroxytetradecanoyl-CoA <=> trans-Tetradec-2-enoyl-CoA + H2O (R04740, EC 4.2.1.17). Catalysed by enoyl-CoA hydratase: paaF; 3-hydroxyacyl-CoA dehydrogenase / enoyl-CoA hydratase / 3-hydroxybutyryl-CoA epimerase: yfcX; 3-hydroxyacyl-CoA dehydrogenase / enoyl-CoA hydratase / 3-hydroxybutyryl-CoA epimerase / enoyl-CoA isomerase: fadB.
7. (S)-3-Hydroxytetradecanoyl-CoA <=> 3-Oxotetradecanoyl-CoA. (S)-3-Hydroxytetradecanoyl-CoA + NAD+ <=> 3-Oxotetradecanoyl-CoA + NADH (R04739, EC 1.1.1.35). Catalysed by 3-hydroxyacyl-CoA dehydrogenase / enoyl-CoA hydratase / 3-hydroxybutyryl-CoA epimerase: yfcX; 3-hydroxyacyl-CoA dehydrogenase / enoyl-CoA hydratase / 3-hydroxybutyryl-CoA epimerase / enoyl-CoA isomerase: fadB.
8. 3-Oxotetradecanoyl-CoA <=> Lauroyl-CoA + Acetyl-CoA. Lauroyl-CoA + Acetyl-CoA <=> CoA + 3-Oxotetradecanoyl-CoA (R03858, EC 2.3.1.16). Catalysed by acetyl-CoA acyltransferase: yfcY, fadA.
9. Lauroyl-CoA <=> 2-trans-Dodecenoyl-CoA. Lauroyl-CoA + FAD <=> 2-trans-Dodecenoyl-CoA + FADH2 (R03857, EC 1.3.99.-). Catalysed by acyl-CoA dehydrogenase: fadE.
10. 2-trans-Dodecenoyl-CoA <=> (S)-3-Hydroxydodecanoyl-CoA. (S)-3-Hydroxydodecanoyl-CoA <=> 2-trans-Dodecenoyl-CoA + H2O (R04170, EC 4.2.1.17). Catalysed by enoyl-CoA hydratase: paaF; 3-hydroxyacyl-CoA dehydrogenase / enoyl-CoA hydratase / 3-hydroxybutyryl-CoA epimerase: yfcX; 3-hydroxyacyl-CoA dehydrogenase / enoyl-CoA hydratase / 3-hydroxybutyryl-CoA epimerase / enoyl-CoA isomerase: fadB.
11. (S)-3-Hydroxydodecanoyl-CoA <=> 3-Oxododecanoyl-CoA. (S)-3-Hydroxydodecanoyl-CoA + NAD+ <=> 3-Oxododecanoyl-CoA + NADH + H+ (R04741, EC 1.1.1.35). Catalysed by 3-hydroxyacyl-CoA dehydrogenase / enoyl-CoA hydratase / 3-hydroxybutyryl-CoA epimerase: yfcX; 3-hydroxyacyl-CoA dehydrogenase / enoyl-CoA hydratase / 3-hydroxybutyryl-CoA epimerase / enoyl-CoA isomerase: fadB.
12. 3-Oxododecanoyl-CoA <=> Decanoyl-CoA + Acetyl-CoA. Decanoyl-CoA + Acetyl-CoA <=> CoA + 3-Oxododecanoyl-CoA (R04742, EC 2.3.1.16). Catalysed by acetyl-CoA acyltransferase: yfcY, fadA.
13. Decanoyl-CoA <=> trans-Dec-2-enoyl-CoA. Decanoyl-CoA + FAD <=> trans-Dec-2-enoyl-CoA + FADH2 (R04754, EC 1.3.99.-). Catalysed by acyl-CoA dehydrogenase: fadE.
14. trans-Dec-2-enoyl-CoA <=> (S)-Hydroxydecanoyl-CoA. (S)-Hydroxydecanoyl-CoA <=> trans-Dec-2-enoyl-CoA + H2O (R04744, EC 4.2.1.17). Catalysed by enoyl-CoA hydratase: paaF; 3-hydroxyacyl-CoA dehydrogenase / enoyl-CoA hydratase / 3-hydroxybutyryl-CoA epimerase: yfcX; 3-hydroxyacyl-CoA dehydrogenase / enoyl-CoA hydratase / 3-hydroxybutyryl-CoA epimerase / enoyl-CoA isomerase: fadB.
15. (S)-Hydroxydecanoyl-CoA <=> 3-Oxodecanoyl-CoA. Reaction R04743. No gene is listed for this step.
16. 3-Oxodecanoyl-CoA <=> Octanoyl-CoA + Acetyl-CoA. Octanoyl-CoA + Acetyl-CoA <=> CoA + 3-Oxodecanoyl-CoA (R03778, EC 2.3.1.16). Catalysed by acetyl-CoA acyltransferase: yfcY, fadA.
17. Octanoyl-CoA <=> trans-Oct-2-enoyl-CoA. Octanoyl-CoA + FAD <=> trans-Oct-2-enoyl-CoA + FADH2 (R03777, EC 1.3.99.-). Catalysed by acyl-CoA dehydrogenase: fadE.
18. trans-Oct-2-enoyl-CoA <=> (S)-3-Hydroxyoctanoyl-CoA. (S)-3-Hydroxyoctanoyl-CoA <=> trans-Oct-2-enoyl-CoA + H2O (R04746, EC 4.2.1.17). Catalysed by enoyl-CoA hydratase: paaF; 3-hydroxyacyl-CoA dehydrogenase / enoyl-CoA hydratase / 3-hydroxybutyryl-CoA epimerase: yfcX; 3-hydroxyacyl-CoA dehydrogenase / enoyl-CoA hydratase / 3-hydroxybutyryl-CoA epimerase / enoyl-CoA isomerase: fadB.
19. (S)-3-Hydroxyoctanoyl-CoA <=> 3-Oxooctanoyl-CoA. (S)-3-Hydroxyoctanoyl-CoA + NAD+ <=> 3-Oxooctanoyl-CoA + NADH + H+ (R04745, EC 1.1.1.35). Catalysed by 3-hydroxyacyl-CoA dehydrogenase / enoyl-CoA hydratase / 3-hydroxybutyryl-CoA epimerase: yfcX; 3-hydroxyacyl-CoA dehydrogenase / enoyl-CoA hydratase / 3-hydroxybutyryl-CoA epimerase / enoyl-CoA isomerase: fadB.
20. 3-Oxooctanoyl-CoA <=> Hexanoyl-CoA + Acetyl-CoA. Hexanoyl-CoA + Acetyl-CoA <=> CoA + 3-Oxooctanoyl-CoA (R04747, EC 2.3.1.16). Catalysed by acetyl-CoA acyltransferase: yfcY, fadA.
21. Hexanoyl-CoA <=> trans-Hex-2-enoyl-CoA. Hexanoyl-CoA + FAD <=> trans-Hex-2-enoyl-CoA + FADH2 (R04751, EC 1.3.99.-). Catalysed by acyl-CoA dehydrogenase: fadE.
22. trans-Hex-2-enoyl-CoA <=> (S)-Hydroxyhexanoyl-CoA. (S)-Hydroxyhexanoyl-CoA <=> trans-Hex-2-enoyl-CoA + H2O (R04749, EC 4.2.1.17). Catalysed by enoyl-CoA hydratase: paaF; 3-hydroxyacyl-CoA dehydrogenase / enoyl-CoA hydratase / 3-hydroxybutyryl-CoA epimerase: yfcX; 3-hydroxyacyl-CoA dehydrogenase / enoyl-CoA hydratase / 3-hydroxybutyryl-CoA epimerase / enoyl-CoA isomerase: fadB.
23. (S)-Hydroxyhexanoyl-CoA <=> 3-Oxohexanoyl-CoA. (S)-Hydroxyhexanoyl-CoA + NAD+ <=> 3-Oxohexanoyl-CoA + NADH + H+ (R04748, EC 1.1.1.35). Catalysed by 3-hydroxyacyl-CoA dehydrogenase / enoyl-CoA hydratase / 3-hydroxybutyryl-CoA epimerase: yfcX; 3-hydroxyacyl-CoA dehydrogenase / enoyl-CoA hydratase / 3-hydroxybutyryl-CoA epimerase / enoyl-CoA isomerase: fadB.
24. 3-Oxohexanoyl-CoA <=> Butanoyl-CoA + Acetyl-CoA. Acetyl-CoA + Butanoyl-CoA <=> CoA + 3-Oxohexanoyl-CoA (R01177, EC 2.3.1.16, 2.3.1.9). Catalysed by acetyl-CoA C-acetyltransferase: yqeF (EC55989_3121); acetyl-CoA acyltransferase: yfcY, fadA.
25. Butanoyl-CoA <=> Crotonoyl-CoA. Butanoyl-CoA + FAD <=> FADH2 + Crotonoyl-CoA (R01175, EC 1.3.99.-). Catalysed by acyl-CoA dehydrogenase: fadE.
26. Crotonoyl-CoA <=> (S)-3-Hydroxybutanoyl-CoA. (S)-3-Hydroxybutanoyl-CoA <=> Crotonoyl-CoA + H2O (R03026, EC 4.2.1.17). Catalysed by enoyl-CoA hydratase: paaF; 3-hydroxyacyl-CoA dehydrogenase / enoyl-CoA hydratase / 3-hydroxybutyryl-CoA epimerase: yfcX; 3-hydroxyacyl-CoA dehydrogenase / enoyl-CoA hydratase / 3-hydroxybutyryl-CoA epimerase / enoyl-CoA isomerase: fadB.
27. (S)-3-Hydroxybutanoyl-CoA <=> Acetoacetyl-CoA. (S)-3-Hydroxybutanoyl-CoA + NAD+ <=> Acetoacetyl-CoA + NADH + H+ (R01975, EC 1.1.1.35). Catalysed by 3-hydroxyacyl-CoA dehydrogenase / enoyl-CoA hydratase / 3-hydroxybutyryl-CoA epimerase: yfcX; 3-hydroxyacyl-CoA dehydrogenase / enoyl-CoA hydratase / 3-hydroxybutyryl-CoA epimerase / enoyl-CoA isomerase: fadB.
28. Acetoacetyl-CoA <=> Acetyl-CoA. 2 Acetyl-CoA <=> CoA + Acetoacetyl-CoA (R00238, EC 2.3.1.16, 2.3.1.9). Catalysed by acetyl-CoA C-acetyltransferase: yqeF; acetyl-CoA acyltransferase: yfcY, fadA.

Citrate cycle (TCA cycle, Krebs cycle) (module M00009, complete in this genome):
1. Acetyl-CoA + Oxaloacetate <=> Citrate. Citrate + CoA <=> Acetyl-CoA + H2O + Oxaloacetate (R00351, EC 2.3.3.1, 2.3.3.5). Catalysed by citrate synthase: gltA (EC55989_0703); 2-methylcitrate synthase: prpC (EC55989_0339).
2. Citrate <=> Isocitrate. Citrate <=> cis-Aconitate + H2O (R01325, EC 4.2.1.3). Catalysed by aconitate hydratase 2 / 2-methylisocitrate dehydratase: acnB (EC55989_0111); aconitate hydratase A / 2-methylisocitrate dehydratase: acnA (EC55989_1437). Then: Isocitrate <=> cis-Aconitate + H2O (R01900, EC 4.2.1.3). Catalysed by aconitate hydratase 2 / 2-methylisocitrate dehydratase: acnB; aconitate hydratase A / 2-methylisocitrate dehydratase: acnA. Alternatively: Citrate <=> Isocitrate (R01324, EC 4.2.1.3). Catalysed by aconitate hydratase 2 / 2-methylisocitrate dehydratase: acnB; aconitate hydratase A / 2-methylisocitrate dehydratase: acnA.
3. Isocitrate <=> 2-Oxoglutarate. Isocitrate + NADP+ <=> Oxalosuccinate + NADPH + H+ (R01899, EC 1.1.1.42). Catalysed by isocitrate dehydrogenase: icd (EC55989_1249). Then: Oxalosuccinate <=> 2-Oxoglutarate + CO2 (R00268, EC 1.1.1.42). Catalysed by isocitrate dehydrogenase: icd. Alternatively: Isocitrate + NADP+ <=> 2-Oxoglutarate + CO2 + NADPH + H+ (R00267, EC 1.1.1.42). Catalysed by isocitrate dehydrogenase: icd.
4. 2-Oxoglutarate + Enzyme N6-(lipoyl)lysine => [Dihydrolipoyllysine-residue succinyltransferase] S-succinyldihydrolipoyllysine. 2-Oxoglutarate + Thiamin diphosphate <=> 3-Carboxy-1-hydroxypropyl-ThPP + CO2 (R00621, EC 1.2.4.2). Catalysed by 2-oxoglutarate dehydrogenase E1 component: sucA (EC55989_0709). Then: 3-Carboxy-1-hydroxypropyl-ThPP + Enzyme N6-(lipoyl)lysine <=> [Dihydrolipoyllysine-residue succinyltransferase] S-succinyldihydrolipoyllysine + Thiamin diphosphate (R03316, EC 1.2.4.2). Catalysed by 2-oxoglutarate dehydrogenase E1 component: sucA. Alternatively: 2-Oxoglutarate + Enzyme N6-(lipoyl)lysine <=> [Dihydrolipoyllysine-residue succinyltransferase] S-succinyldihydrolipoyllysine + CO2 (R01700, EC 1.2.4.2). Catalysed by 2-oxoglutarate dehydrogenase E1 component: sucA.
5. [Dihydrolipoyllysine-residue succinyltransferase] S-succinyldihydrolipoyllysine => Succinyl-CoA + Enzyme N6-(dihydrolipoyl)lysine. Succinyl-CoA + Enzyme N6-(dihydrolipoyl)lysine <=> CoA + [Dihydrolipoyllysine-residue succinyltransferase] S-succinyldihydrolipoyllysine (R02570, EC 2.3.1.61). Catalysed by 2-oxoglutarate dehydrogenase E2 component (dihydrolipoamide succinyltransferase): sucB (EC55989_0710).
6. Enzyme N6-(dihydrolipoyl)lysine <=> Enzyme N6-(lipoyl)lysine. Enzyme N6-(dihydrolipoyl)lysine + NAD+ <=> Enzyme N6-(lipoyl)lysine + NADH + H+ (R07618, EC 1.8.1.4). Catalysed by dihydrolipoyl dehydrogenase: lpd (EC55989_0109).
7. Succinyl-CoA <=> Succinate. ATP + Succinate + CoA <=> ADP + Orthophosphate + Succinyl-CoA (R00405, EC 6.2.1.5). Catalysed by succinyl-CoA synthetase alpha subunit: sucD (EC55989_0712); succinyl-CoA synthetase beta subunit: sucC (EC55989_0711).
8. Succinate <=> Fumarate. Quinone + Succinate <=> Hydroquinone + Fumarate (R02164, EC 1.3.5.1). Catalysed by succinate dehydrogenase flavoprotein subunit: sdhA (EC55989_0707); succinate dehydrogenase iron-sulfur subunit: sdhB (EC55989_0708); succinate dehydrogenase cytochrome b subunit: sdhC (EC55989_0705); succinate dehydrogenase membrane anchor subunit: sdhD (EC55989_0706); succinate dehydrogenase flavoprotein subunit: frdA (EC55989_4711); succinate dehydrogenase iron-sulfur subunit: frdB (EC55989_4710); succinate dehydrogenase subunit C: frdC (EC55989_4709); succinate dehydrogenase subunit D: frdD (EC55989_4708).
9. Fumarate <=> (S)-Malate. (S)-Malate <=> Fumarate + H2O (R01082, EC 4.2.1.2). Catalysed by fumarate hydratase D: ydhZ (EC55989_1842); fumarate hydratase, class I: fumA (EC55989_1778), fumB (EC55989_4613); fumarate hydratase, class II: fumC (EC55989_1777); fumarate hydratase E: yggD (EC55989_3222).
10. (S)-Malate <=> Oxaloacetate. (S)-Malate + NAD+ <=> Oxaloacetate + NADH + H+ (R00342, EC 1.1.1.37). Catalysed by malate dehydrogenase: mdh (EC55989_3649). Alternatively: (S)-Malate + Quinone <=> Oxaloacetate + Hydroquinone (R00361, EC 1.1.5.4). Catalysed by malate dehydrogenase (quinone): mqo (EC55989_2465).

Tetrahydrofolate biosynthesis, GTP => THF (module M00126, complete in this genome):
1. GTP <=> Formamidopyrimidine nucleoside triphosphate. GTP + H2O <=> Formamidopyrimidine nucleoside triphosphate (R00428, EC 3.5.4.16). Catalysed by GTP cyclohydrolase IA: folE (EC55989_2404).
2. Formamidopyrimidine nucleoside triphosphate <=> 2,5-Diaminopyrimidine nucleoside triphosphate. Formamidopyrimidine nucleoside triphosphate + H2O <=> 2,5-Diaminopyrimidine nucleoside triphosphate + Formate (R05046, EC 3.5.4.16). Catalysed by GTP cyclohydrolase IA: folE.
3. 2,5-Diaminopyrimidine nucleoside triphosphate <=> 2,5-Diamino-6-(5'-triphosphoryl-3',4'-trihydroxy-2'-oxopentyl)-amino-4-oxopyrimidine (R05048, EC 3.5.4.16). Catalysed by GTP cyclohydrolase IA: folE.
4. 2,5-Diamino-6-(5'-triphosphoryl-3',4'-trihydroxy-2'-oxopentyl)-amino-4-oxopyrimidine <=> 7,8-Dihydroneopterin 3'-triphosphate. 7,8-Dihydroneopterin 3'-triphosphate + H2O <=> 2,5-Diamino-6-(5'-triphosphoryl-3',4'-trihydroxy-2'-oxopentyl)-amino-4-oxopyrimidine (R04639, EC 3.5.4.16). Catalysed by GTP cyclohydrolase IA: folE.
5. 7,8-Dihydroneopterin 3'-triphosphate <=> Dihydroneopterin phosphate. 7,8-Dihydroneopterin 3'-triphosphate + H2O <=> Dihydroneopterin phosphate + Diphosphate (R04638, EC 3.6.1.67). Catalysed by dihydroneopterin triphosphate diphosphatase: nudB (EC55989_2044).
6. Dihydroneopterin phosphate <=> 7,8-Dihydroneopterin. Reaction R04621. No gene is listed for this step.
7. 7,8-Dihydroneopterin <=> 6-(Hydroxymethyl)-7,8-dihydropterin. 7,8-Dihydroneopterin <=> Glycolaldehyde + 6-(Hydroxymethyl)-7,8-dihydropterin (R03504, EC 4.1.2.25). Catalysed by 7,8-dihydroneopterin aldolase/epimerase/oxygenase: folB (EC55989_3473).
8. 6-(Hydroxymethyl)-7,8-dihydropterin <=> 6-Hydroxymethyl-7,8-dihydropterin diphosphate. ATP + 6-(Hydroxymethyl)-7,8-dihydropterin <=> AMP + 6-Hydroxymethyl-7,8-dihydropterin diphosphate (R03503, EC 2.7.6.3). Catalysed by 2-amino-4-hydroxy-6-hydroxymethyldihydropteridine diphosphokinase: folK (EC55989_0136).
9. From the product of step 7: 6-(Hydroxymethyl)-7,8-dihydropterin <=> Dihydropteroate. 6-(Hydroxymethyl)-7,8-dihydropterin + 4-Aminobenzoate <=> Dihydropteroate + H2O (R03066, EC 2.5.1.15). Catalysed by dihydropteroate synthase: folP (EC55989_3595).
10. From the product of step 8: 6-Hydroxymethyl-7,8-dihydropterin diphosphate <=> Dihydropteroate. 6-Hydroxymethyl-7,8-dihydropterin diphosphate + 4-Aminobenzoate <=> Diphosphate + Dihydropteroate (R03067, EC 2.5.1.15). Catalysed by dihydropteroate synthase: folP.
11. Dihydropteroate <=> Dihydrofolate. ATP + Dihydropteroate + L-Glutamate <=> ADP + Orthophosphate + Dihydrofolate (R02237, EC 6.3.2.12, 6.3.2.17). Catalysed by dihydrofolate synthase / folylpolyglutamate synthase: folC (EC55989_2559).
12. Dihydrofolate <=> Tetrahydrofolate. Tetrahydrofolate + NAD+ <=> Dihydrofolate + NADH + H+ (R00936, EC 1.5.1.3). Catalysed by dihydrofolate reductase: folA (EC55989_0048); dihydromonapterin reductase / dihydrofolate reductase: folM (EC55989_1771). Alternatively: Tetrahydrofolate + NADP+ <=> Dihydrofolate + NADPH + H+ (R00939, EC 1.5.1.3). Catalysed by dihydrofolate reductase: folA; dihydromonapterin reductase / dihydrofolate reductase: folM.

De novo purine biosynthesis, PRPP + glutamine => IMP (module M00048, complete in this genome):
1. 5-Phospho-alpha-D-ribose 1-diphosphate + L-Glutamine <=> 5-Phosphoribosylamine. 5-Phosphoribosylamine + Diphosphate + L-Glutamate <=> L-Glutamine + 5-Phospho-alpha-D-ribose 1-diphosphate + H2O (R01072, EC 2.4.2.14). Catalysed by amidophosphoribosyltransferase: purF (EC55989_2556).
2. 5-Phosphoribosylamine <=> 5'-Phosphoribosylglycinamide. ATP + 5-Phosphoribosylamine + Glycine <=> ADP + Orthophosphate + 5'-Phosphoribosylglycinamide (R04144, EC 6.3.4.13). Catalysed by phosphoribosylamine---glycine ligase: purD (EC55989_4490).
3. 5'-Phosphoribosylglycinamide <=> 5'-Phosphoribosyl-N-formylglycinamide. 10-Formyltetrahydrofolate + 5'-Phosphoribosylglycinamide <=> Tetrahydrofolate + 5'-Phosphoribosyl-N-formylglycinamide (R04325, EC 2.1.2.2). Catalysed by phosphoribosylglycinamide formyltransferase 1: purN (EC55989_2785). Alternatively: Formate + ATP + 5'-Phosphoribosylglycinamide <=> ADP + Orthophosphate + 5'-Phosphoribosyl-N-formylglycinamide (R06974, EC 6.3.1.21). Catalysed by phosphoribosylglycinamide formyltransferase 2: purT (EC55989_2027).
4. 5'-Phosphoribosyl-N-formylglycinamide <=> 2-(Formamido)-N1-(5'-phosphoribosyl)acetamidine. ATP + 5'-Phosphoribosyl-N-formylglycinamide + L-Glutamine + H2O <=> ADP + Orthophosphate + 2-(Formamido)-N1-(5'-phosphoribosyl)acetamidine + L-Glutamate (R04463, EC 6.3.5.3). Catalysed by phosphoribosylformylglycinamidine synthase: purL (EC55989_2844).
5. 2-(Formamido)-N1-(5'-phosphoribosyl)acetamidine <=> Aminoimidazole ribotide. ATP + 2-(Formamido)-N1-(5'-phosphoribosyl)acetamidine <=> ADP + Orthophosphate + Aminoimidazole ribotide (R04208, EC 6.3.3.1). Catalysed by phosphoribosylformylglycinamidine cyclo-ligase: purM (EC55989_2784).
6. Aminoimidazole ribotide <=> 5-Carboxyamino-1-(5-phospho-D-ribosyl)imidazole. ATP + Aminoimidazole ribotide + HCO3- <=> ADP + Orthophosphate + 5-Carboxyamino-1-(5-phospho-D-ribosyl)imidazole (R07404, EC 6.3.4.18). Catalysed by 5-(carboxyamino)imidazole ribonucleotide synthase: purK (EC55989_0536).
7. 5-Carboxyamino-1-(5-phospho-D-ribosyl)imidazole <=> 1-(5-Phospho-D-ribosyl)-5-amino-4-imidazolecarboxylate (R07405, EC 5.4.99.18). Catalysed by 5-(carboxyamino)imidazole ribonucleotide mutase: purE (EC55989_0537).
8. 1-(5-Phospho-D-ribosyl)-5-amino-4-imidazolecarboxylate <=> 1-(5'-Phosphoribosyl)-5-amino-4-(N-succinocarboxamide)-imidazole. ATP + 1-(5-Phospho-D-ribosyl)-5-amino-4-imidazolecarboxylate + L-Aspartate <=> ADP + Orthophosphate + 1-(5'-Phosphoribosyl)-5-amino-4-(N-succinocarboxamide)-imidazole (R04591, EC 6.3.2.6). Catalysed by phosphoribosylaminoimidazole-succinocarboxamide synthase: purC (EC55989_2759).
9. 1-(5'-Phosphoribosyl)-5-amino-4-(N-succinocarboxamide)-imidazole <=> 1-(5'-Phosphoribosyl)-5-amino-4-imidazolecarboxamide. 1-(5'-Phosphoribosyl)-5-amino-4-(N-succinocarboxamide)-imidazole <=> Fumarate + 1-(5'-Phosphoribosyl)-5-amino-4-imidazolecarboxamide (R04559, EC 4.3.2.2). Catalysed by adenylosuccinate lyase: purB (EC55989_1244).
10. 1-(5'-Phosphoribosyl)-5-amino-4-imidazolecarboxamide <=> 1-(5'-Phosphoribosyl)-5-formamido-4-imidazolecarboxamide. 10-Formyltetrahydrofolate + 1-(5'-Phosphoribosyl)-5-amino-4-imidazolecarboxamide <=> Tetrahydrofolate + 1-(5'-Phosphoribosyl)-5-formamido-4-imidazolecarboxamide (R04560, EC 2.1.2.3). Catalysed by phosphoribosylaminoimidazolecarboxamide formyltransferase / IMP cyclohydrolase: purH (EC55989_4491).
11. 1-(5'-Phosphoribosyl)-5-formamido-4-imidazolecarboxamide <=> IMP. IMP + H2O <=> 1-(5'-Phosphoribosyl)-5-formamido-4-imidazolecarboxamide (R01127, EC 3.5.4.10). Catalysed by phosphoribosylaminoimidazolecarboxamide formyltransferase / IMP cyclohydrolase: purH.
